One subsystem of Path2Models BMID000000141491, a genome-scale metabolic model of Herminiimonas arsenicoxydans: 3 reactions and 2 genes.
The model assigns no subsystems; reactions are grouped by the KEGG pathway of their KEGG reaction, so a group may be only a fragment of its pathway. Arrows are two-way because the pipeline did not curate directions.

- 2 Geranylgeranyl diphosphate <-> diphosphate(3-) + (1R,2R,3R)-prephytoene diphosphate in the intracellular. Geranylgeranyl-diphosphate:geranylgeranyl-diphosphate geranylgeranyltransferase (EC 2.5.1.32, 2.5.1.99), encoded by HEAR1756.
- diphosphate(3-) + 15-cis-phytoene <-> (1R,2R,3R)-prephytoene diphosphate in the intracellular. prephytoene diphosphate:geranylgeranyl-diphosphate geranylgeranyltransferase (EC 2.5.1.32), encoded by HEAR1756.
- diphosphate(3-) + all-trans-phytoene <-> (1R,2R,3R)-prephytoene diphosphate in the intracellular. prephytoene diphosphate:geranylgeranyl-diphosphate geranylgeranyltransferase (EC 2.5.1.32, 2.5.1.99), encoded by HEAR1756 or MetaCyc_GJCA_1692_MONOMER.

Subsystem: Carotenoid biosynthesis